iPfu, Genome-scale metabolic model of Pyrococcus furiosus Strain DSM 3638 (zhanglab/GEM-iPfu), a genome-scale metabolic model of an organism or community that the file does not name: subsystems with one or two reactions

"DMSO reduction"
- 2 L-Cysteine (Cys-L) + Dimethyl sulfoxide ⇌ H2O + L-Cystine + Dimethyl sulfide in the cytosol. Abiotic processes involved in DMSO reduction, no gene assigned. PMID 26727899.

"transport"
- H2O [cytosol] + ATP [cytosol] + Maltodextrin(n=4) [extracellular space] → ADP [cytosol] + Phosphate [cytosol] + Maltodextrin(n=4) [cytosol]. Maltodextrin ABC transporter, encoded by PF1933 and PF1936 and PF1937 and PF1938. PMID 15803655.
- H2O [cytosol] + ATP [cytosol] + Inositol 1-phosphate [extracellular space] → ADP [cytosol] + Phosphate [cytosol] + Inositol 1-phosphate [cytosol]. Inositol phosphate transport via ABC system, encoded by PF0119 and PF0118 and PF0117.

"Nitrogen metabolism"
- H2O + NAD + Ammonia ⇌ NADH + Proton (H+) + Hydroxylamine in the cytosol. ammonia:NAD+ oxidoreductase (EC 1.7.99.1), encoded by PF0692. "not using NADH directly, but electron-transferring (ec 1.7.99.1, see R00284)"

"Glutamine Metabolism, Nicotinate and Nicotinamide Metabolism"
- ATP + Ammonia + Deamino-NAD+ → NAD + Diphosphate + AMP in the cytosol. NAD synthetase (EC 6.3.1.5), encoded by PF0098.

"Cysteine and Serine metabolism"
- Diphosphate + AMP ⇌ 5-Phospho-alpha-D-ribose 1-diphosphate (PRPP) + Adenine in the cytosol. AMP:diphosphate phospho-D-ribosyltransferase (EC 2.4.2.7, 2.4.2.8), encoded by PF1735.

"Central carbon metabolism, Citrate cycle, Pyruvate metabolism"
- NADP + L-Malate ⇌ NADPH + CO2 + Pyruvate (Pyr) + Proton (H+) in the cytosol. NADP-dependent malic enzyme (MAE) (EC 1.1.1.40), encoded by PF1026. PMID 15876562.
- CO2 + 2 Proton (H+) + Succinyl-CoA (SucCoA) + 2 Reduced ferredoxin (2[4Fe-4S]) (Fdred) ⇌ Coenzyme A (CoA) + 2-Oxoglutarate (Akg) + 2 Oxidized ferredoxin (2[4Fe-4S]) (Fdox) in the cytosol. 2-oxoglutarate:ferredoxin oxidoreductases (OGOR) (EC 1.2.7.3, 1.2.7.11), encoded by PF1767 and (PF1770 or PF1773) and (PF1769 or PF1772) and (PF1768 or PF1771). PMID 8830683, 11265457, 25506719.

"Branch-chain amino acids metabolism, Valine, leucine and isoleucine metabolism, Butanoate metabolism, C5-Branched dibasic acid metabolism"
- 2 Pyruvate (Pyr) → CO2 + (S)-2-Acetolactate in the cytosol. pyruvate:pyruvate acetaldehydetransferase (decarboxylating) (EC 2.2.1.6), encoded by PF0935. PMID 26721637. "TPP-dependent enzymatic reaction (R00014+R04672)"

"Central carbon metabolism, Glycolysis or Gluconeogenesis, amino acid degradation"
- ADP + Phosphate + Acetyl-CoA (AcCoA) → ATP + Coenzyme A (CoA) + Acetate in the cytosol. ADP-dependent Acetate:CoA synthetase (ACS1-A, ACS4-A, ACS5-A) (EC 6.2.1.13), encoded by PF1837 and (PF1838 or PF1085 or PF1540). PMID 24669200.
- Phosphate + Acetyl-CoA (AcCoA) + GDP → Coenzyme A (CoA) + Acetate + GTP in the cytosol. GTP-dependent Acetate:CoA synthetase (ACS1-G, ACS4-G, ACS5-G) (EC 6.2.1.13), encoded by PF1787 and (PF1838 or PF1085 or PF1540). PMID 24669200.

"Glutamine Metabolism"
- ATP + Ammonia + L-Glutamic acid (Glu-L) → ADP + Phosphate + L-Glutamine (Gln-L) in the cytosol. L-Glutamate:ammonia ligase (ADP-forming) (EC 6.3.1.2), encoded by PF0450.

"Alanine, aspartate and glutamate metabolism"
- 2-Oxoglutarate (Akg) + L-Alanine (Ala-L) ⇌ Pyruvate (Pyr) + L-Glutamic acid (Glu-L) in the cytosol. Alanine aminotransferase (AlaAT) (EC 2.6.1.2), encoded by PF1497. PMID 10762259.
- 2-Oxoglutarate (Akg) + L-Aspartic acid (Asp-L) ⇌ L-Glutamic acid (Glu-L) + Oxaloacetate (Oaa) in the cytosol. L-Aspartate:2-oxoglutarate aminotransferase (AspAT) (EC 2.6.1.1), encoded by PF1702. PMID 15803651.

"Alanine, aspartate and glutamate metabolism, CoA biosynthesis"
- L-Glutamic acid (Glu-L) → CO2 + 4-Aminobutanoate in the cytosol. L-glutamate 1-carboxy-lyase (GAD) (EC 4.1.1.15), encoded by PF1159. PMID 24415726. "change this reaction from bidirectional to mon-directional (CO2-producing only) based on PMID 24415726"
- L-Aspartic acid (Asp-L) → CO2 + beta-Alanine (Ala-beta) in the cytosol. Archaeal L-aspartate 1-carboxy-lyase (ADC) (EC 4.1.1.11), encoded by PF1159. PMID 24415726. "change this reaction from bidirectional to mon-directional (CO2-producing only) based on PMID 24415726"

"Purine metabolism"
- ATP + GMP ⇌ ADP + GDP in the cytosol. ATP:GMP phosphotransferase (EC 2.7.4.8), no gene assigned. "Gapfilling reaction when check GTP(C00044)"

"Pyruvate metabolism"
- H2O + CO2 + Phosphoenolpyruvate (PEP) → Phosphate + Oxaloacetate (Oaa) in the cytosol. Archaeal phosphoenolpyruvate carboxylases (EC 4.1.1.31), encoded by PF1975. PMID 15262949.

"Central carbon metabolism, Citrate cycle, Glyoxylate and dicarboxylate metabolism"
- Coenzyme A (CoA) + Citrate ⇌ H2O + Acetyl-CoA (AcCoA) + Oxaloacetate (Oaa) in the cytosol. Citrate synthase (CS) (EC 2.3.3.1), encoded by PF0203. PMID 19520720, 8532683. "(pro-S)-carboxymethyl-forming (ec 2.3.3.1)"

"Glycine and Theronine metaboism"
- Acetyl-CoA (AcCoA) + L-Glycine (Gly-L) ⇌ Coenzyme A (CoA) + L-2-Amino-3-oxobutanoic acid (AOB) in the cytosol. Acetyl-CoA:glycine C-acetyltransferase (Kbl) (EC 2.3.1.29), encoded by PF0265. PMID 27857065.
- NAD + L-Threonine (Thr-L) → NADH + Proton (H+) + L-2-Amino-3-oxobutanoic acid (AOB) in the cytosol. L-threonine:NAD+ oxidoreductase (Tdh) (EC 1.1.1.103), encoded by PF0991. PMID 27857065.

"Central carbon metabolism, Citrate cycle, amino acid degradation"
- ADP + Phosphate + Succinyl-CoA (SucCoA) → ATP + Coenzyme A (CoA) + Succinate in the cytosol. ADP-depedent Succinate:CoA synthetase (ACS3-A) (EC 6.2.1.13), encoded by PF1837 and PF0233. PMID 24669200.
- Phosphate + GDP + Succinyl-CoA (SucCoA) → Coenzyme A (CoA) + Succinate + GTP in the cytosol. GDP-dependent Succinate:CoA synthetase (ACS3-G) (EC 6.2.1.13), encoded by PF1787 and PF0233. PMID 24669200.

"Pyrimidine metabolism"
- H2O + CMP → alpha-D-Ribose 5-phosphate (R5P) + Cytosine in the cytosol. Cytidine-5-monophosphate phosphoribohydrolase (EC 3.2.2.10), encoded by PF0166.
- NAD + (S)-Dihydroorotate ⇌ NADH + Proton (H+) + Orotate in the cytosol. (S)-dihydroorotate:NAD+ oxidoreductase (EC 1.3.1.14), encoded by PF1539.

"Glyoxylate and dicarboxylate metabolism, Methane metabolism"
- NAD + Formate (For) ⇌ NADH + CO2 + Proton (H+) in the cytosol. formate:NAD+ oxidoreductase (EC 1.17.1.9), encoded by PF1521. PMID 24318960. "Pyrococcus furiosus, cannot utilize formate as a source of H2 (pmid:24318960), so Pfu doesnt have the function of fdh or fhl; PF1521 is the ortholog gene of TON_0281 in fdh/fhl complex in Thermococcus onnurineus."

"Monobactam biosynthesis, Sulfur metabolism"
- ATP + Sulfate → Diphosphate + Adenosine 5'-phosphosulfate in the cytosol. ATP:sulfate adenylyltransferase (EC 2.7.7.4), encoded by PF1221 and PF1220.

"Pyrimidine metabolism, Alanine, aspartate and glutamate metabolism"
- H2O + 2 ATP + L-Glutamine (Gln-L) + Proton (H+) + Bicarbonate → 2 ADP + Phosphate + L-Glutamic acid (Glu-L) + Carbamoyl phosphate (Cbp) in the cytosol. HCO3-:L-glutamine amido-ligase (ADP-forming, carbamate-phosphorylating) (EC 6.3.5.5), encoded by PF1714 and PF1713. PMID 19900465. "multi-step reaction (see R00256+R10948+R10949+R01395)"

"Glycine, serine and threonine metabolism, Methane metabolism, Carbon metabolism"
- H2O + O-Phospho-L-serine (Pser) → Phosphate + L-Serine (Ser-L) in the cytosol. Phosphoserine phosphatase (SerB) (EC 3.1.3.3), encoded by PF1921. PMID 27857065.

"Central carbon metabolism, Citrate cycle"
- NAD + Isocitrate ⇌ NADH + CO2 + 2-Oxoglutarate (Akg) + Proton (H+) in the cytosol. NAD-isocitrate dehydrogenase (EC 1.1.1.41), encoded by PF0202. PMID 12209263. "The literature clarified the preference of this enzyme in Pfu is NAD, different from the cannonical NADP-IDH identified in Ecoli, however KEGG annotated this gene as the NADP-IDH (1.1.1.42)."
- L-Malate ⇌ H2O + Fumarate in the cytosol. Fumarate (FumAB) (EC 4.2.1.2), encoded by PF1754 and PF1755. PMID 19520720. "PF1755 and PF1754 were shown to form a [4Fe\u20134S]-cluster containing heterodimeric enzyme, able to catalyse the reversible hydratation of fumarate."

"Glyoxylate and dicarboxylate metabolism"
- NAD + Glycolate ⇌ NADH + Glyoxylate + Proton (H+) in the cytosol. Glycolate:NAD+ oxidoreductase (EC 1.1.1.26), encoded by PF0319.

"Alanine, aspartate and glutamate metabolism, Amino sugar and nucleotide sugar metabolism"
- L-Glutamine (Gln-L) + D-Fructose 6-phosphate (F6P) ⇌ L-Glutamic acid (Glu-L) + D-Glucosamine 6-phosphate in the cytosol. L-glutamine:D-fructose-6-phosphate isomerase (deaminating) (EC 2.6.1.16), encoded by PF0362 or PF0157.

"sulfur metabolism"
- Sulfur + Sulfite ⇌ Proton (H+) + Thiosulfate in the cytosol. non-enzymatic sulfur reaction, no gene assigned.

"Cysteine and methionine metabolism, One carbon pool by folate"
- L-Homocysteine + 5-Methyltetrahydrofolate ⇌ L-Methionine (Met-L) + 5,6,7,8-Tetrahydrofolate (THF) in the cytosol. Homocysteine methyltransferase (Methionine synthase) (MetE) (EC 2.1.1.13), encoded by PF1269. PMID 10469143.

"Galactose metabolism, Amino sugar and nucleotide sugar metabolism"
- ATP + alpha-D-Galactose ⇌ ADP + alpha-D-Galactose 1-phosphate in the cytosol. ATP:alpha-D-galactose 1-phosphotransferase (EC 2.7.1.6), encoded by PF0445.
- UDPglucose + alpha-D-Galactose 1-phosphate ⇌ UDP galactose + D-Glucose 1-phosphate (G1P) in the cytosol. UDP-glucose:alpha-D-galactose-1-phosphate uridylyltransferase (EC 2.7.7.12), encoded by PF0441.

"Glycan biosynthesis"
- UDP-N-acetyl-D-glucosamine + Dolichyl phosphate ⇌ UMP + N-Acetyl-D-glucosaminyldiphosphodolichol in the cytosol. UDP-N-acetyl-D-glucosamine:dolichyl-phosphate N-acetyl-D-glucosamine phosphotransferase (EC 2.7.8.15), encoded by PF0394.
- GDP-D-mannose + Dolichyl phosphate ⇌ GDP + Dolichyl phosphate D-mannose in the cytosol. GDP mannose:dolichyl-phosphate O-beta-D-mannosyltransferase (EC 2.4.1.83), encoded by PF1606.

"Central carbon metabolism, Pentose phosphate pathway, Nucleotide metabolism, Purine metabolism"
- alpha-D-Ribose 1-phosphate (R1P) ⇌ alpha-D-Ribose 5-phosphate (R5P) in the cytosol. D-Ribose 1,5-phosphomutase (EC 5.4.2.2, 5.4.2.7), encoded by PF0588.

"Arginine biosynthesis, Alanine, aspartate and glutamate metabolism"
- ATP + L-Aspartic acid (Asp-L) + L-Citrulline (Clt) ⇌ Diphosphate + AMP + N-(L-Arginino)succinate in the cytosol. L-Citrulline:L-aspartate ligase (AMP-forming) (EC 6.3.4.5), encoded by PF0207.
- N-(L-Arginino)succinate ⇌ L-Arginine (Arg-L) + Fumarate in the cytosol. 2-(Nomega-L-arginino)succinate arginine-lyase (fumarate-forming) (EC 4.3.2.1), encoded by PF0208.

"Branch-chain amino acids metabolism, Valine, leucine and isoleucine metabolism, Pyruvate metabolism"
- H2O + Acetyl-CoA (AcCoA) + 2-Oxoisovalerate (OxoIV) → Coenzyme A (CoA) + 3-Carboxy-3-hydroxy-4-methylpentanoate in the cytosol. 2-Isopropylmalate synthase (LeuA) (EC 2.3.3.13), encoded by PF0941 or PF0937 or PF1678. PMID 17767731. "PF0937 and PF0941 are homologs to PF1678"

"Pantothenate and CoA biosynthesis"
- 2-Dehydropantoate (DHPA) ⇌ Formaldehyde (FA) + 2-Oxoisovalerate (OxoIV) in the cytosol. 2-dehydropantoate formaldehyde-lyase (3-methyl-2-oxobutanoate-forming) (EC 2.1.2.11, 4.1.2.12), encoded by PF1143. PMID 23941541. "KPHMT have activity for the recombinant TK0363 protein (Tk\u2010KPHMT) with 2\u2010oxoisovalerate and N5, N10\u2010methylenetetrahydrofolate (as R01226) or formaldehyde (as R01216) at 85\u00b0C in Thermococcus kodakarensis."
- H2O + 2-Oxoisovalerate (OxoIV) + 5,10-Methylenetetrahydrofolate (MLTHF) ⇌ 5,6,7,8-Tetrahydrofolate (THF) + 2-Dehydropantoate (DHPA) in the cytosol. Ketopantoate hydroxymethyltransferase (KPHMT) (EC 2.1.2.11), encoded by PF1143. PMID 23941541. "KPHMT have activity for the recombinant TK0363 protein (Tk\u2010KPHMT) with 2\u2010oxoisovalerate and N5, N10\u2010methylenetetrahydrofolate (as R01226) or formaldehyde (as R01216) at 85\u00b0C in Thermococcus kodakarensis."

"One carbon pool by folate"
- NAD + 5-Methyltetrahydrofolate ⇌ NADH + Proton (H+) + 5,10-Methylenetetrahydrofolate (MLTHF) in the cytosol. 5-methyltetrahydrofolate:NAD+ oxidoreductase (EC 1.5.1.20), no gene assigned. "This reaction were needed to convert C00143 to C00440. C00440 is the essential cofactor for the methionine synthesis reaction R00946. This function can use various reducing cofactor, such as NADH (R07168), NADPH (R01224) or Fdred (R01217)."
- NAD + 5,10-Methylenetetrahydrofolate (MLTHF) ⇌ NADH + 5,10-Methenyltetrahydrofolate in the cytosol. 5,10-methylenetetrahydrofolate:NAD+ oxidoreductase (EC 1.5.1.5), no gene assigned. "to fill the gap in one carbon folate pool, for the production of C00445."

"Central carbon metabolism, Citrate cycle, Glyoxylate and dicarboxylate metabolism, Carbon fixation pathways in prokaryotes"
- Citrate → H2O + cis-Aconitate in the cytosol. Citrate hydrolyase (Aconitase) (EC 4.2.1.3), encoded by PF0201. PMID 19520720. "The aconitase PF0201 contained an Fe\u2013S cluster, and catalysed the conversion from citrate to isocitrate."
- H2O + cis-Aconitate → Isocitrate in the cytosol. Isocitrate synthase (Aconitase) (EC 4.2.1.3), encoded by PF0201. PMID 19520720. "The aconitase PF0201 contained an Fe\u2013S cluster, and catalysed the conversion from citrate to isocitrate."

"Valine, leucine and isoleucine biosynthesis"
- (2S)-2-Isopropyl-3-oxosuccinate → CO2 + 4-Methyl-2-oxopentanoate in the cytosol. Spontaneous 4-methyl-2-oxopentanoate carboxylation, no gene assigned. PMID 17449626. "change its direction from bidirectional to monodirectional (CO2 producing only) based on PMID 17449626"

"Aromatic amino acid biosynthesis, Phenylalanine, tyrosine and tryptophan biosynthesis, Novobiocin biosynthesis"
- NAD + Prephenate ⇌ NADH + CO2 + Proton (H+) + 3-(4-Hydroxyphenyl)pyruvate in the cytosol. Prephenate dehydrogenase (PDH) (EC 1.3.1.12), encoded by PF1704 or PF1703. PMID 15803651, 18086209. "PF1704 may be a paralog of PF1703 with identity of 0.36."

"Nucleotide metabolism, DMSO reduction"
- NADPH + Proton (H+) + Oxidized thioredoxin → NADP + Reduced thioredoxin in the cytosol. NADPH:oxidized-thioredoxin oxidoreductase (TrxR) (EC 1.8.1.9), encoded by PF1422. PMID 26727899.

"Lysine degradation"
- H2O + (S)-2,3,4,5-Tetrahydropyridine-2-carboxylate ⇌ L-2-Aminoadipate 6-semialdehyde in the cytosol. (S)-2-amino-6-oxohexanoate hydro-lyase (spontaneous), no gene assigned.

"Styrene degradation"
- H2O + 2-Phenylacetamide → Ammonia + Phenylacetic acid in the cytosol. 2-phenylacetamide amidohydrolase (EC 3.5.1.4), encoded by PF1099.
- H2O + Acrylamide → Ammonia + Acrylic acid in the cytosol. AMID5 (EC 3.5.1.4), encoded by PF1099.

"Butanoate metabolism"
- NADH + Proton (H+) + Acetoin → NAD + 2,3-Butanediol in the cytosol. Pfu AdhC/Pfu AdhD (EC 1.1.1.4), encoded by PF1960 or PF0991. PMID 16463078, 16391048.

"Coenzyme A Biosynthesis, Pantothenate and CoA biosynthesis"
- ATP + Pantetheine 4'-phosphate → Diphosphate + Dephospho-CoA in the cytosol. ATP:pantetheine-4-phosphate adenylyltransferase (EC 2.7.7.3), encoded by PF1084.

"Tryptophan metabolism"
- H2O + (Indol-3-yl)acetamide → Ammonia + Indole-3-acetate in the cytosol. Indole-3-acetamide amidohydrolase (EC 3.5.1.4, 3.5.1.-), encoded by PF1099.

"Methionine Metabolism"
- ATP + L-Methionine (Met-L) + tRNA(Met) ⇌ Diphosphate + AMP + L-Methionyl-tRNA (Met) in the cytosol. L-Methionine:tRNAMet ligase (AMP-forming) (EC 6.1.1.10), encoded by PF1030.
- ADP + Phosphate + Thioglycolyl-CoA → ATP + Coenzyme A (CoA) + Thioglycolate in the cytosol. ADP-dependent Thioglycolate:CoA synthetase (ACS1-A, ACS5-A) (EC 6.2.1.13), encoded by PF1837 and (PF1838 or PF1540). PMID 24669200.

"Amino Acid Metabolism"
- S-Adenosyl-L-methionine (SAM) + 2-(3-Carboxy-3-aminopropyl)-L-histidine ⇌ S-Adenosyl-L-homocysteine + 2-[3-Carboxy-3-(methylammonio)propyl]-L-histidine in the cytosol. S-Adenosyl-L-methionine:2-(3-carboxy-3-aminopropyl)-L-histidine methyltransferase (EC 2.1.1.98), encoded by PF0595.

"Tyrosine metabolism"
- NAD + 3,4-Dihydroxyphenylethyleneglycol ⇌ NADH + Proton (H+) + 3,4-Dihydroxymandelaldehyde in the cytosol. 3,4-dihydroxyphenylethyleneglycol:NAD+ oxidoreductase (EC 1.1.1.1), encoded by PF0608 and PF0075.

"Selenocompound metabolism"
- ATP + Selenate ⇌ Diphosphate + Adenylylselenate in the cytosol. ATP:selenate adenylyltransferase (EC 2.7.7.4), encoded by PF1221 and PF1220.

"Ubiquinone and other terpenoid-quinone biosynthesis"
- S-Adenosyl-L-methionine (SAM) + 2-Hexaprenyl-6-methoxy-1,4-benzoquinone ⇌ S-Adenosyl-L-homocysteine + 2-Hexaprenyl-3-methyl-6-methoxy-1,4-benzoquinone in the cytosol. rxn03391 (EC 2.1.1.201), encoded by PF0728.
- S-Adenosyl-L-methionine (SAM) + 2-Phytyl-1,4-naphthoquinone → S-Adenosyl-L-homocysteine + Phylloquinone in the cytosol. rxn04674 (EC 2.1.1.163), encoded by PF0728. "demethylphylloquinone methyltransferase; MenG UbiE"

["Ubiquinone and other terpenoid-quinone biosynthesis", "Biosynthesis of secondary metabolites"]
- S-Adenosyl-L-methionine (SAM) + 2-Octaprenyl-6-methoxy-1,4-benzoquinone ⇌ S-Adenosyl-L-homocysteine + 2-Octaprenyl-3-methyl-6-methoxy-1,4-benzoquinone in the cytosol. R04990 (EC 2.1.1.201), encoded by PF0728.

"Valine, leucine and isoleucine degradation"
- NAD + (S)-3-Hydroxyisobutyrate ⇌ NADH + Proton (H+) + (S)-Methylmalonate semialdehyde in the cytosol. 3-Hydroxy-2-methylpropanoate:NAD+ oxidoreductase (EC 1.1.1.31), encoded by PF0716.

"Aminobenzoate degradation"
- H2O + Benzamide ⇌ Ammonia + Benzoate in the cytosol. Acylamide aminohydrolase (EC 3.5.1.4), encoded by PF1099.

"Naphthalene degradation"
- NAD + 1-Hydroxymethylnaphthalene → NADH + Proton (H+) + 1-Naphthaldehyde in the cytosol. 1-hydroxymethylnaphthalene:NAD+ oxidoreductase (EC 1.1.1.1), encoded by PF0608 and PF0075.
- NAD + (2-Naphthyl)methanol → NADH + Proton (H+) + 2-Naphthaldehyde in the cytosol. (2-naphthyl)methanol:NAD+ oxidoreductase (EC 1.1.1.1), encoded by PF0608 and PF0075.

"Sulfur metabolism"
- AMP + Sulfite + Oxidized thioredoxin ⇌ Adenosine 5'-phosphosulfate + Reduced thioredoxin in the cytosol. AMP,sulfite:thioredoxin-disulfide oxidoreductase, encoded by PF1952.

"Nucleotide metabolism, Purine Metabolism"
- ATP + Proton (H+) + Bicarbonate + 5-amino-1-(5-phospho-D-ribosyl)imidazole → ADP + Phosphate + 5-Carboxyamino-1-(5-phospho-D-ribosyl)imidazole in the cytosol. 5-amino-1-(5-phospho-D-ribosyl)imidazole:carbon-dioxide ligase (ADP-forming) (EC 6.3.4.18), encoded by PF0426.

"Methane metabolism"
- H2O + Formylmethanofuran ⇌ Formate (For) + Methanofuran in the cytosol. rxn07849 (EC 1.2.7.12), encoded by PF0913.

"Vitamin and cofactor biosynthesis, Riboflavin metabolism"
- NADH + Flavin adenine dinucleotide oxidized (FAD) + Proton (H+) ⇌ NAD + Flavin adenine dinucleotide reduced (FADH2) in the cytosol. FADH2:NAD+ oxidoreductase (EC 1.5.1.36, 1.5.1.37, 1.5.1.45), no gene assigned. "to fill the gap of producing FADH2."

"Monobactam biosynthesis, Lysine biosynthesis"
- Pyruvate (Pyr) + L-Aspartate 4-semialdehyde → H2O + (2S,4S)-4-Hydroxy-2,3,4,5-tetrahydrodipicolinate in the cytosol. L-aspartate-4-semialdehyde hydro-lyase [adding pyruvate and cyclizing (EC 4.3.3.7), encoded by PF0657.

"Lipoic acid metabolism"
- ATP + Apoprotein + (R)-Lipoate ⇌ Diphosphate + AMP + Protein N6-(lipoyl)lysine in the cytosol. lipoyl-carrier protein]-L-lysine:lipoate ligase (AMP-forming) (EC 6.3.1.20), encoded by PF1374.

"Arginine Metabolism"
- Urea [cytosol] ⇌ Urea [extracellular space]. non-enzymatic urea transporter, no gene assigned. "urea can go out of the cell"

"Acetoin production"
- (S)-2-Acetolactate → CO2 + Acetoin in the cytosol. Spontaneous Acetoin production from acetolactate, no gene assigned. PMID 26721637. "production confirmed based on experimental data in PMID 26721637"

"Cysteine and Cysteine and methionine metabolism"
- 2-Oxoglutarate (Akg) + L-Cysteine (Cys-L) ⇌ L-Glutamic acid (Glu-L) + Mercaptopyruvate in the cytosol. L-Cysteine:2-oxoglutarate aminotransferase (BcAT) (EC 2.6.1.-), encoded by PF0121. PMID 24687296.

"Lipid Cell Wall Metabolism"
- H2O + 2,3-di-O-geranyl-sn-glycerol-1-phospho-3’-sn-glycerol phosphate ⇌ Phosphate + 2,3-di-O-geranyl-sn-glycerol-1-phospho-3’-sn-glycerol in the cytosol. digeranyl-sn-glycerol-1-phospho-3'-sn-glycerol phosphatase, no gene assigned.

"Energy Metabolism"
- NADH + 2 NADP + Proton (H+) + 2 Reduced ferredoxin (2[4Fe-4S]) (Fdred) ⇌ NAD + 2 NADPH + 2 Oxidized ferredoxin (2[4Fe-4S]) (Fdox) in the cytosol. Bifunctional NADH-denpendent ferredoxin NADP oxidoreductase I (NfnI), encoded by PF1328 and PF1327. PMID 28705933. Closed in the default model.